Alternate Carbon and Nitrogen source, Nucleotide Metabolism in an organism or community that the file does not name
Subsystem of 2862_or_mb1_mdr_rdr_dp_mb2_lib_bz_fix (JorgeAEP/JorgeEspejel_MasterThesis), a genome-scale metabolic model of an organism or community that the file does not name. It holds 3 reactions and 2 genes.
The model file names no subsystems; reactions are grouped by the subsystem or pathway that their identifiers have in BiGG, VMH, KEGG or MetaCyc, so a group may be only a fragment of its pathway.

- H2O + O2 + Urate => 5-Hydroxyisourate + Hydrogen peroxide + H+ in the cytosol. Urate oxidase (EC 1.7.3.3), encoded by KJDHPH_03718.
- 5-Hydroxyisourate + H2O <=> 5-Hydroxy-2-oxo-4-ureido-2,5-dihydro-1H-imidazole-5-carboxylate in the cytosol. Hydroxyisourate hydrolase (EC 3.5.2.17), encoded by KJDHPH_05040.
- 5-Hydroxy-2-oxo-4-ureido-2,5-dihydro-1H-imidazole-5-carboxylate + H+ => Allantoin + CO2 in the cytosol. 5-Hydroxy-2-oxo-4-ureido-2,5-dihydro-1H-imidazole-5-carboxylate decarboxylase, spontaneous, no gene assigned.

Genes: KJDHPH_05040, KJDHPH_03718